One subsystem of EMBL GEMs Lactobacillus amylolyticus L6, a genome-scale metabolic model of Lactobacillus amylolyticus L6: 3 reactions and 1 gene.
The model file names no subsystems; reactions are grouped by the subsystem or pathway that their identifiers have in BiGG, VMH, KEGG or MetaCyc, so a group may be only a fragment of its pathway.

- H2O + Trans-2-Methylbut-2-enoyl-CoA ⇌ (S)-3-Hydroxy-2-methylbutyryl-CoA in the cytosol. 2 Methylprop 2 enoyl CoA  2 Methylbut 2 enoyl CoA (EC 4.2.1.17), no gene assigned.
- Nicotinamide adenine dinucleotide + (S)-3-Hydroxy-2-methylbutyryl-CoA ⇌ H+ + Nicotinamide adenine dinucleotide - reduced + 2-Methyl-3-acetoacetyl-CoA in the cytosol. 3 hydroxyacyl CoA dehydrogenase  2 Methylacetoacetyl CoA (EC 1.1.1.35), no gene assigned.
- Coenzyme A + 2-Methyl-3-acetoacetyl-CoA → Acetyl-CoA + Propanoyl-CoA in the cytosol. 2-Methylacetyl-CoA thiolase (EC 2.3.1.9), encoded by WP_080881598.1.

Subsystem: Valine, leucine and isoleucine degradation